Prokaryote_Universal (emmamglass/reconstructor): mycolyl-arabinogalactan-peptidoglycan complex biosynthesis
Organism: an organism or community that the file does not name
17 reactions.
The model file names no subsystems; reactions are grouped by the subsystem or pathway that their identifiers have in BiGG, VMH, KEGG or MetaCyc, so a group may be only a fragment of its pathway.

1. RXN-11070 (rxn21371_c), EC 2.4.1.-, 2.4.1.289
   dTDP-rhamnose + 2-acetamido-1-O-{[({[(2Z,6Z,10Z,14Z,18Z,22Z,26Z,30Z,34E)-3,7,11,15,19,23,27,31,35,39-decamethyltetraconta-2,6,10,14,18,22,26,30,34,38-decaen-1-yl]oxy}phosphinato)oxy]phosphinato}-2-deoxy-alpha-D-glucopyranose ⇌ dTDP + 6-deoxy-alpha-L-mannopyranosyl-(1->3)-2-acetamido-1-O-{[({[(2Z,6Z,10Z,14Z,18Z,22Z,26Z,30Z,34E)-3,7,11,15,19,23,27,31,35,39-decamethyltetraconta-2,6,10,14,18,22,26,30,34,38-decaen-1-yl]oxy}phosphinato)oxy]phosphinato}-2-deoxy-alpha-D-glucopyranose  (cytosol)

2. RXN-11072 (rxn21373_c), EC 2.4.1.-
   UDP-D-galacto-1,4-furanose + 6-deoxy-alpha-L-mannopyranosyl-(1->3)-2-acetamido-1-O-{[({[(2Z,6Z,10Z,14Z,18Z,22Z,26Z,30Z,34E)-3,7,11,15,19,23,27,31,35,39-decamethyltetraconta-2,6,10,14,18,22,26,30,34,38-decaen-1-yl]oxy}phosphinato)oxy]phosphinato}-2-deoxy-alpha-D-glucopyranose ⇌ UDP + beta-D-Galf-Rha-GlcNAc-P-P-C50  (cytosol)

3. RXN-11075 (rxn21375_c), EC 2.4.1.-
   UDP-D-galacto-1,4-furanose + beta-D-Galf-Rha-GlcNAc-P-P-C50 ⇌ UDP + beta-D-Galf-(1->5)-beta-D-Galf-Rha-GlcNAc-P-P-C50  (cytosol)

4. rxn46297_c, EC 2.4.1.288
   28 UDP-D-galacto-1,4-furanose + beta-D-Galf-(1->5)-beta-D-Galf-Rha-GlcNAc-P-P-C50 ⇌ 28 UDP + (Galf)30-Rha-GlcNAc-P-P-C50  (cytosol)

5. RXN-11091 (rxn21393_c)
   3 decaprenylphosphoryl-beta-D-arabinofuranose + (Galf)30-Rha-GlcNAc-P-P-C50 ⇌ 6 H+ + 3 Decaprenol phosphate + (Araf)3(Galf)30-Rha-GlcNAc-P-P-C50  (cytosol)

6. RXN-11078 (rxn21378_c), EC 2.4.2.-, 2.4.2.45
   PRPP + Decaprenol phosphate ⇌ PPi + decaprenylphosphoryl-beta-D-5-phosphoribose  (cytosol)

7. RXN-11078 (rxn21379_c), EC 2.4.2.-, 2.4.2.45
   PRPP + Decaprenol phosphate ⇌ PPi + decaprenylphosphoryl-beta-D-5-phosphoribose  (cytosol)

8. RXN-11079 (rxn21380_c)
   H2O + decaprenylphosphoryl-beta-D-5-phosphoribose → Phosphate + 1-O-({[(2Z,6Z,10Z,14Z,18Z,22Z,26Z,30Z,34E)-3,7,11,15,19,23,27,31,35,39-decamethyltetraconta-2,6,10,14,18,22,26,30,34,38-decaen-1-yl]oxy}phosphinato)-beta-D-ribofuranose  (cytosol)

9. RXN-11080 (rxn21381_c)
   1-O-({[(2Z,6Z,10Z,14Z,18Z,22Z,26Z,30Z,34E)-3,7,11,15,19,23,27,31,35,39-decamethyltetraconta-2,6,10,14,18,22,26,30,34,38-decaen-1-yl]oxy}phosphinato)-beta-D-ribofuranose + NAD(P)+ ⇌ H+ + 1-O-({[(2Z,6Z,10Z,14Z,18Z,22Z,26Z,30Z,34E)-3,7,11,15,19,23,27,31,35,39-decamethyltetraconta-2,6,10,14,18,22,26,30,34,38-decaen-1-yl]oxy}phosphinato)-beta-D-erythro-pentofuranos-2-ulose + NADH-P-OR-NOP  (cytosol)

10. RXN-11081 (rxn21384_c)
   H+ + 1-O-({[(2Z,6Z,10Z,14Z,18Z,22Z,26Z,30Z,34E)-3,7,11,15,19,23,27,31,35,39-decamethyltetraconta-2,6,10,14,18,22,26,30,34,38-decaen-1-yl]oxy}phosphinato)-beta-D-erythro-pentofuranos-2-ulose + NADH-P-OR-NOP ⇌ decaprenylphosphoryl-beta-D-arabinofuranose + NAD(P)+  (cytosol)

11. RXN-11082 (rxn21387_c)
   51 decaprenylphosphoryl-beta-D-arabinofuranose + (Araf)3(Galf)30-Rha-GlcNAc-P-P-C50 ⇌ 51 H+ + 51 Decaprenol phosphate + (Araf)30(Galf)30-Rha-GlcNAc-P-P-C50  (cytosol)

12. RXN-6380 (rxn24150_c), EC 2.4.1.-, 2.7.8.35
   UDP-N-acetylglucosamine + Decaprenol phosphate ⇌ UMP + 2-acetamido-1-O-{[({[(2Z,6Z,10Z,14Z,18Z,22Z,26Z,30Z,34E)-3,7,11,15,19,23,27,31,35,39-decamethyltetraconta-2,6,10,14,18,22,26,30,34,38-decaen-1-yl]oxy}phosphinato)oxy]phosphinato}-2-deoxy-alpha-D-glucopyranose  (cytosol)

13. RXN-11081 (rxn37039_c)
   NADPH + H+ + 1-O-({[(2Z,6Z,10Z,14Z,18Z,22Z,26Z,30Z,34E)-3,7,11,15,19,23,27,31,35,39-decamethyltetraconta-2,6,10,14,18,22,26,30,34,38-decaen-1-yl]oxy}phosphinato)-beta-D-erythro-pentofuranos-2-ulose ⇌ NADP + decaprenylphosphoryl-beta-D-arabinofuranose  (cytosol)

14. RXN-11081 (rxn37040_c), EC 1.1.1.333
   NADH + H+ + 1-O-({[(2Z,6Z,10Z,14Z,18Z,22Z,26Z,30Z,34E)-3,7,11,15,19,23,27,31,35,39-decamethyltetraconta-2,6,10,14,18,22,26,30,34,38-decaen-1-yl]oxy}phosphinato)-beta-D-erythro-pentofuranos-2-ulose ⇌ NAD + decaprenylphosphoryl-beta-D-arabinofuranose  (cytosol)

15. RXN-11080 (rxn37037_c)
   NADP + 1-O-({[(2Z,6Z,10Z,14Z,18Z,22Z,26Z,30Z,34E)-3,7,11,15,19,23,27,31,35,39-decamethyltetraconta-2,6,10,14,18,22,26,30,34,38-decaen-1-yl]oxy}phosphinato)-beta-D-ribofuranose ⇌ NADPH + H+ + 1-O-({[(2Z,6Z,10Z,14Z,18Z,22Z,26Z,30Z,34E)-3,7,11,15,19,23,27,31,35,39-decamethyltetraconta-2,6,10,14,18,22,26,30,34,38-decaen-1-yl]oxy}phosphinato)-beta-D-erythro-pentofuranos-2-ulose  (cytosol)

16. RXN-11080 (rxn37038_c)
   NAD + 1-O-({[(2Z,6Z,10Z,14Z,18Z,22Z,26Z,30Z,34E)-3,7,11,15,19,23,27,31,35,39-decamethyltetraconta-2,6,10,14,18,22,26,30,34,38-decaen-1-yl]oxy}phosphinato)-beta-D-ribofuranose ⇌ NADH + H+ + 1-O-({[(2Z,6Z,10Z,14Z,18Z,22Z,26Z,30Z,34E)-3,7,11,15,19,23,27,31,35,39-decamethyltetraconta-2,6,10,14,18,22,26,30,34,38-decaen-1-yl]oxy}phosphinato)-beta-D-erythro-pentofuranos-2-ulose  (cytosol)

17. trans,octacis-decaprenylphospho-beta-D-ribofuranose:FAD 2-oxidoreductase (rxn40012_c), EC 1.1.98.3
   FAD + 1-O-({[(2Z,6Z,10Z,14Z,18Z,22Z,26Z,30Z,34E)-3,7,11,15,19,23,27,31,35,39-decamethyltetraconta-2,6,10,14,18,22,26,30,34,38-decaen-1-yl]oxy}phosphinato)-beta-D-ribofuranose ⇌ FADH2 + 1-O-({[(2Z,6Z,10Z,14Z,18Z,22Z,26Z,30Z,34E)-3,7,11,15,19,23,27,31,35,39-decamethyltetraconta-2,6,10,14,18,22,26,30,34,38-decaen-1-yl]oxy}phosphinato)-beta-D-erythro-pentofuranos-2-ulose  (cytosol)